halo_keggmodel_10 (Halo-GEM): Glycosaminoglycan degradation
Organism: an organism that the file does not name
3 reactions and 1 gene.

1. R07809_c (R07809), EC 3.2.1.52
   H2O + G13074 ⇌ N-Acetyl-D-glucosamine + G01391  (system)
   Genes: g3682
   Note: Included by getKEGGModelFromOrganism (using HMMs)

2. R10831, EC 3.2.1.52
   H2O + G00711 ⇌ N-Acetyl-D-glucosamine + G10008  (system)
   Genes: g3682
   Note: Included by getKEGGModelFromOrganism (using HMMs)

3. R07810_c (R07810), EC 3.2.1.52
   H2O + G13073 ⇌ N-Acetyl-D-glucosamine 6-sulfate + G01391  (system)
   Genes: g3682
   Note: Included by getKEGGModelFromOrganism (using HMMs)